One subsystem of output_pathwaytools_HS (PaulineGHG/aucomana), a genome-scale metabolic model of an organism or community that the file does not name: 3 reactions and 8 genes.

- 2 acetyl-CoA <=> coenzyme A + acetoacetyl-CoA in the cytosol. acetyl-CoA acetyltransferase, encoded by (EcHS_A2991) or (EcHS_A4068) or (EcHS_A1484) or (EcHS_A2365) or (EcHS_A2493).
- (S)-3-hydroxybutanoyl-CoA + NAD+ <=> acetoacetyl-CoA + NADH + H+ in the cytosol. fatty oxidation complex, alpha subunit FadJ, encoded by (EcHS_A4069) or (EcHS_A2492).
- (R)-2-hydroxyglutaryl-CoA => (E)-glutaconyl-CoA + H2O in the cytosol. putative 2-hydroxyglutaryl-CoA dehydratase, D-component, encoded by EcHS_A4563.

Genes: EcHS_A2991, EcHS_A4068, EcHS_A1484, EcHS_A2365, EcHS_A2493, EcHS_A4563, EcHS_A4069, EcHS_A2492

Subsystem: L-glutamate degradation V (via hydroxyglutarate)